One subsystem of AGORA2 Salmonella enterica subsp enterica serovar Enteritidis str CDC 2010K 1018, a genome-scale metabolic model of Salmonella enterica subsp enterica serovar Enteritidis str CDC 2010K 1018, version 2.01: 9 reactions and 10 genes.

1. galactonate dehydratase, EC 4.2.1.6
   D-Galactonate -> 2-Dehydro-3-deoxy-D-galactonate + Water  (cytosol)
   Genes: SEEE1018_RS26485

2. 2-dehydro-3-deoxygalactonokinase, EC 2.7.1.58
   2-Dehydro-3-deoxy-D-galactonate + ATP -> 2-Dehydro-3-deoxy-D-galactonate 6-phosphate + ADP + proton  (cytosol)
   Genes: SEEE1018_RS26475

3. 2-dehydro-3-deoxy-6-phosphogalactonate aldolase, EC 4.1.2.21
   2-Dehydro-3-deoxy-D-galactonate 6-phosphate <-> Glyceraldehyde 3-phosphate + Pyruvate  (cytosol)
   Genes: SEEE1018_RS26480

4. Galactokinase, EC 2.7.1.6
   ATP + D-Galactose -> ADP + D-galactopyranose 1-phosphate + proton  (cytosol)
   Genes: SEEE1018_RS38370

5. Galactose-1-Phosphate Uridylyltransferase, EC 2.7.7.10, 2.7.7.64
   D-galactopyranose 1-phosphate + proton + UTP <-> Diphosphate + UDP-D-galactose(2-)  (cytosol)
   Genes: SEEE1018_RS38365

6. UDPglucose 4-Epimerase, EC 5.1.3.2
   UDPglucose <-> UDP-D-galactose(2-)  (cytosol)
   Genes: SEEE1018_RS28310 or SEEE1018_RS38360

7. UDPglucose-Hexose-1-Phosphate Uridylyltransferase, EC 2.7.7.12
   D-galactopyranose 1-phosphate + UDPglucose <-> D-Glucose 1-phosphate + UDP-D-galactose(2-)  (cytosol)

8. UTP-Glucose-1-Phosphate Uridylyltransferase, EC 2.7.7.9
   D-Glucose 1-phosphate + proton + UTP <-> Diphosphate + UDPglucose  (cytosol)
   Genes: SEEE1018_RS28265 or SEEE1018_RS35630

9. Galactitol-1-phosphate dehydrogenase, EC 1.1.1.251
   Galactitol 1-phosphate + Nicotinamide adenine dinucleotide <-> proton + Nicotinamide adenine dinucleotide - reduced + D-Tagatose 6-phosphate  (cytosol)
   Genes: SEEE1018_RS43795

Subsystem: Galactose metabolism